Lysine metabolism in Parabacteroides distasonis ATCC 8503
Subsystem of Parabacteroides distasonis ATCC 8503 (maitevs/proyecto_redes), a genome-scale metabolic model of Parabacteroides distasonis ATCC 8503. It holds 4 reactions and 4 genes.
The model file names no subsystems; reactions are grouped by the subsystem or pathway that their identifiers have in BiGG, VMH, KEGG or MetaCyc, so a group may be only a fragment of its pathway.

1. L,L-diaminopimelate aminotransferase (26DAPLLAT)
   LL-2,6-Diaminoheptanedioate + 2-Oxoglutarate <-> L-glutamate + Proton + Water + 2,3,4,5-Tetrahydrodipicolinate  (cytosol)
   Genes: 435591_13_2167_peg

2. 4-hydroxy-tetrahydrodipicolinate reductase (4HTHDR)
   4-hydroxy-tetrahydrodipicolinate + Proton + Nicotinamide adenine dinucleotide - reduced <-> Water + Nicotinamide adenine dinucleotide + 2,3,4,5-Tetrahydrodipicolinate  (cytosol)
   Genes: 435591_13_2815_peg

3. L-2-Amino-6-oxopimelate conversion to 2,3,4,5-Tetrahydrodipicolinate (spontaneous) (L2A6ODs)
   L-2-Amino-6-oxopimelate -> Proton + Water + 2,3,4,5-Tetrahydrodipicolinate  (cytosol)
   Genes: 435591_13_317_12_peg

4. 4-hydroxy-tetrahydrodipicolinate synthase (4HTHDS)
   L-Aspartate 4-semialdehyde + Pyruvate <-> 4-hydroxy-tetrahydrodipicolinate + Water + Proton  (cytosol)
   Genes: 435591_13_781_peg

Genes: 435591_13_2167_peg, 435591_13_317_12_peg, 435591_13_2815_peg, 435591_13_781_peg